De Novo Triacylglycerol Biosynthesis TG(20:1(11Z)/20:1(11Z)/22:1(13Z)) (SMP0091617, PW092638)

Organism: Rattus norvegicus
Category: Metabolic
Propagated by homology from PW023617

Description
A triglyceride (TG, triacylglycerol, TAG, or triacylglyceride) is an ester derived from glycerol and three fatty acids. Triglycerides are the main constituents of body fat in humans and other animals, as well as vegetable fat. They are also present in the blood to enable the bidirectional transference of adipose fat and blood glucose from the liver, and are a major component of human skin oils (Wikipedia). De novo biosynthesis of triglycerides is also known as the phosphatidic acid pathway, and it is mainly associated with the liver and adipose tissue. All membrane-localized enzymes are coloured dark green in the image. First, dihydroxyacetone phosphate (or glycerone phosphate) from glycolysis is used by the cytosolic enzyme glycerol-3-phosphate dehydrogenase [NAD(+)] to synthesize sn-glycerol 3-phosphate. Second, the mitochondrial outer membrane enzyme glycerol-3-phosphate acyltransferase esterifies an acyl-group to the sn-1 position of sn-glycerol 3-phosphate to form 1-acyl-sn-glycerol 3-phosphate (lysophosphatidic acid or LPA). The next three steps are localized to the endoplasmic reticulum membrane. The enzyme 1-acyl-sn-glycerol-3-phosphate acyltransferase converts LPA into phosphatidic acid (1,2-diacyl-sn-glycerol 3-phosphate) by esterifying an acyl-group to the sn-2 position of the glycerol backbone. Next, magnesium-dependent phosphatidate phosphatase catalyzes the conversion of phosphatidic acid into diacylglycerol. Last, the enzyme diacylglycerol O-acyltransferase synthesizes triacylglycerol from diacylglycerol and a fatty acyl-CoA.

Reactions and transport
1. NADH + Dihydroxyacetone phosphate + Hydrogen Ion => NAD + Glycerol 3-phosphate; enzyme: Glycerol-3-phosphate dehydrogenase [NAD(+)], cytoplasmic (Gpd1l)
2. Gondoyl-CoA + Glycerol 3-phosphate => Coenzyme A + LPA(20:1(11Z)/0:0); enzyme: Glycerol-3-phosphate acyltransferase 2, mitochondrial (Gpat2)
3. Transport: LPA(20:1(11Z)/0:0) [Mitochondrial Outer Membrane] => LPA(20:1(11Z)/0:0) [Endoplasmic Reticulum Membrane]
4. Gondoyl-CoA + LPA(20:1(11Z)/0:0) => Coenzyme A + PA(20:1(11Z)/20:1(11Z)); enzyme: 1-acylglycerol-3-phosphate O-acyltransferase 1
5. Water + PA(20:1(11Z)/20:1(11Z)) => Phosphate + DG(20:1(11Z)/20:1(11Z)/0:0); enzyme: Lipin 2
6. DG(20:1(11Z)/20:1(11Z)/0:0) + Erucoyl-CoA => Coenzyme A + TG(20:1(11Z)/20:1(11Z)/22:1(13Z)); enzyme: Diacylglycerol O-acyltransferase (Dgat1)

Linked pathways
Glycolysis via Dihydroxyacetone phosphate

Proteins
Glycerol-3-phosphate dehydrogenase [NAD(+)] (Gpd1l, D3ZAP9); Glycerol-3-phosphate acyltransferase 2, mitochondrial (Gpat2, D3ZI76); 1-acylglycerol-3-phosphate O-acyltransferase 1; Lipin 2; Diacylglycerol O-acyltransferase 1 (Dgat1, Q9ERM3)

Metabolites
Coenzyme A; DG(20:1(11Z)/20:1(11Z)/0:0); Dihydroxyacetone phosphate; Erucoyl-CoA; Glycerol 3-phosphate; Gondoyl-CoA; Hydrogen Ion; LPA(20:1(11Z)/0:0); NAD; NADH; PA(20:1(11Z)/20:1(11Z)); Phosphate; TG(20:1(11Z)/20:1(11Z)/22:1(13Z)); Water